One subsystem of blankName (saracardoso/Metabolic_Models), a genome-scale metabolic model of Homo sapiens: 44 reactions and 17 genes.

1. MAR07501
   chondroitin sulfate A (GalNAc4S-GlcA) proteoglycan + H2O -> [protein]-L-serine + chondroitin sulfate A (GalNAc4S-GlcA), free chain  (lysosome)
   MetaNetX MNXR96921

2. MAR07502, EC 3.1.6.12
   chondroitin sulfate A (GalNAc4S-GlcA), free chain + H2O -> chondroitin sulfate A (GalNAc4S-GlcA), degradation product 1 + H+ + sulfate  (lysosome)
   Genes: ARSB
   MetaNetX MNXR104179

3. MAR07504, EC 3.2.1.52
   chondroitin sulfate A (GalNAc4S-GlcA), degradation product 1 + H2O -> chondroitin sulfate A (GalNAc4S-GlcA), degradation product 2 + N-acetylgalactosamine  (lysosome)
   Genes: HEXB or HEXD or HEXA
   MetaNetX MNXR101819

4. MAR07505, EC 3.2.1.31
   chondroitin sulfate A (GalNAc4S-GlcA), degradation product 2 + H2O -> chondroitin sulfate A (GalNAc4S-GlcA), degradation product 3 + glucuronate  (lysosome)
   Genes: KL or GUSB
   MetaNetX MNXR100158

5. MAR07506, EC 3.1.6.12
   chondroitin sulfate A (GalNAc4S-GlcA), degradation product 3 + H2O -> chondroitin sulfate A (GalNAc4S-GlcA), degradation product 4 + H+ + sulfate  (lysosome)
   Genes: ARSB
   MetaNetX MNXR104180

6. MAR07507, EC 3.2.1.35, 3.2.1.52
   chondroitin sulfate A (GalNAc4S-GlcA), degradation product 4 + H2O -> chondroitin sulfate A (GalNAc4S-GlcA), degradation product 5 + N-acetylgalactosamine  (lysosome)
   Genes: HEXB or HYAL2 or HYAL4 or SPAM1 or HYAL1 or HEXD or HYAL3 or HEXA
   MetaNetX MNXR101828

7. MAR07508
   chondroitin sulfate A (GalNAc4S-GlcA), degradation product 5 + 4 H2O -> D-xylose + 2 galactose + glucuronate + H+ + sulfate  (lysosome)
   MetaNetX MNXR101072

8. MAR07503, EC 3.2.1.35, 3.2.1.52
   chondroitin sulfate A (GalNAc4S-GlcA), free chain + 2 H2O -> chondroitin sulfate A (GalNAc4S-GlcA), degradation product 2 + H+ + N-acetylgalactosamine + sulfate  (lysosome)
   Genes: HEXB or HYAL2 or HYAL4 or SPAM1 or HYAL1 or HEXD or HYAL3 or HEXA
   MetaNetX MNXR101846 Closed in the default model.

9. MAR07513
   chondroitin sulfate B - dermatan sulfate (IdoA2S-GalNAc4S) proteoglycan + H2O -> [protein]-L-serine + chondroitin sulfate B - dermatan sulfate (IdoA2S-GalNAc4S), free chain  (lysosome)
   MetaNetX MNXR96922

10. MAR07514, EC 3.1.6.12
   chondroitin sulfate B - dermatan sulfate (IdoA2S-GalNAc4S), free chain + H2O -> chondroitin sulfate B - dermatan sulfate (IdoA2S-GalNAc4S), degradation product 1 + H+ + sulfate  (lysosome)
   Genes: ARSB
   MetaNetX MNXR104181

11. MAR07516, EC 3.2.1.52
   chondroitin sulfate B - dermatan sulfate (IdoA2S-GalNAc4S), degradation product 1 + H2O -> chondroitin sulfate B - dermatan sulfate (IdoA2S-GalNAc4S), degradation product 2 + N-acetylgalactosamine  (lysosome)
   Genes: HEXB or HEXD or HEXA
   MetaNetX MNXR101829

12. MAR07517, EC 3.1.6.13
   chondroitin sulfate B - dermatan sulfate (IdoA2S-GalNAc4S), degradation product 2 + H2O -> chondroitin sulfate B - dermatan sulfate (IdoA2S-GalNAc4S), degradation product 3 + H+ + sulfate  (lysosome)
   Genes: IDS
   MetaNetX MNXR104161

13. MAR07518, EC 3.2.1.76
   chondroitin sulfate B - dermatan sulfate (IdoA2S-GalNAc4S), degradation product 3 + H2O -> chondroitin sulfate A (GalNAc4S-GlcA), degradation product 3 + L-iduronic acid  (lysosome)
   Genes: IDUA
   MetaNetX MNXR100800

14. MAR07515, EC 3.2.1.35, 3.2.1.52
   chondroitin sulfate B - dermatan sulfate (IdoA2S-GalNAc4S), free chain + 2 H2O -> chondroitin sulfate B - dermatan sulfate (IdoA2S-GalNAc4S), degradation product 2 + H+ + N-acetylgalactosamine + sulfate  (lysosome)
   Genes: HEXB or HYAL2 or HYAL4 or SPAM1 or HYAL1 or HEXD or HYAL3 or HEXA
   MetaNetX MNXR101850 Closed in the default model.

15. MAR07525
   chondroitin sulfate C (GalNAc6S-GlcA) proteoglycan + H2O -> [protein]-L-serine + chondroitin sulfate C (GalNAc6S-GlcA), free chain  (lysosome)
   MetaNetX MNXR96923

16. MAR07526, EC 3.1.6.4, 3.2.1.18, 3.2.1.23, 3.4.16.5
   chondroitin sulfate C (GalNAc6S-GlcA), free chain + H2O -> chondroitin sulfate C (GalNAc6S-GlcA), degradation product 1 + H+ + sulfate  (lysosome)
   Genes: CTSA and GALNS and GLB1 and NEU1
   MetaNetX MNXR104229

17. MAR07528, EC 3.2.1.52
   chondroitin sulfate C (GalNAc6S-GlcA), degradation product 1 + H2O -> chondroitin sulfate C (GalNAc6S-GlcA), degradation product 2 + N-acetylgalactosamine  (lysosome)
   Genes: HEXB or HEXD or HEXA
   MetaNetX MNXR101830

18. MAR07529, EC 3.2.1.31
   chondroitin sulfate C (GalNAc6S-GlcA), degradation product 2 + H2O -> chondroitin sulfate C (GalNAc6S-GlcA), degradation product 3 + glucuronate  (lysosome)
   Genes: KL or GUSB
   MetaNetX MNXR100159

19. MAR07530, EC 3.1.6.4, 3.2.1.18, 3.2.1.23, 3.4.16.5
   chondroitin sulfate C (GalNAc6S-GlcA), degradation product 3 + H2O -> chondroitin sulfate C (GalNAc6S-GlcA), degradation product 4 + H+ + sulfate  (lysosome)
   Genes: CTSA and GALNS and GLB1 and NEU1
   MetaNetX MNXR104230

20. MAR07532, EC 3.2.1.52
   chondroitin sulfate C (GalNAc6S-GlcA), degradation product 4 + H2O -> chondroitin sulfate C (GalNAc6S-GlcA), degradation product 5 + N-acetylgalactosamine  (lysosome)
   Genes: HEXB or HEXD or HEXA
   MetaNetX MNXR101831

21. MAR07533
   chondroitin sulfate C (GalNAc6S-GlcA), degradation product 5 + 4 H2O -> D-xylose + 2 galactose + glucuronate + H+ + sulfate  (lysosome)
   MetaNetX MNXR101073

22. MAR07531, EC 3.2.1.52
   chondroitin sulfate C (GalNAc6S-GlcA), degradation product 3 + 2 H2O -> chondroitin sulfate C (GalNAc6S-GlcA), degradation product 5 + H+ + N-acetylgalactosamine + sulfate  (lysosome)
   Genes: HEXB or HEXD or HEXA
   MetaNetX MNXR101852

23. MAR07527, EC 3.2.1.52
   chondroitin sulfate C (GalNAc6S-GlcA), free chain + 2 H2O -> chondroitin sulfate C (GalNAc6S-GlcA), degradation product 2 + H+ + N-acetylgalactosamine + sulfate  (lysosome)
   Genes: HEXB or HEXD or HEXA
   MetaNetX MNXR101851

24. MAR07541
   chondroitin sulfate D (GlcNAc6S-GlcA2S) proteoglycan + H2O -> [protein]-L-serine + chondroitin sulfate D (GlcNAc6S-GlcA2S), free chain  (lysosome)
   MetaNetX MNXR96924

25. MAR07542, EC 3.1.6.4, 3.2.1.18, 3.2.1.23, 3.4.16.5
   chondroitin sulfate D (GlcNAc6S-GlcA2S), free chain + H2O -> chondroitin sulfate D (GlcNAc6S-GlcA2S), degradation product 1 + H+ + sulfate  (lysosome)
   Genes: CTSA and GALNS and GLB1 and NEU1
   MetaNetX MNXR104231

26. MAR07544, EC 3.2.1.52
   chondroitin sulfate D (GlcNAc6S-GlcA2S), degradation product 1 + H2O -> chondroitin sulfate D (GlcNAc6S-GlcA2S), degradation product 2 + N-acetylgalactosamine  (lysosome)
   Genes: HEXB or HEXD or HEXA
   MetaNetX MNXR101832

27. MAR07545
   chondroitin sulfate D (GlcNAc6S-GlcA2S), degradation product 2 + H2O -> chondroitin sulfate D (GlcNAc6S-GlcA2S), degradation product 3 + H+ + sulfate  (lysosome)
   MetaNetX MNXR104162

28. MAR07546, EC 3.2.1.31
   chondroitin sulfate D (GlcNAc6S-GlcA2S), degradation product 3 + H2O -> chondroitin sulfate D (GlcNAc6S-GlcA2S), degradation product 4 + glucuronate  (lysosome)
   Genes: KL or GUSB
   MetaNetX MNXR100160

29. MAR07547, EC 3.1.6.4, 3.2.1.18, 3.2.1.23, 3.4.16.5
   chondroitin sulfate D (GlcNAc6S-GlcA2S), degradation product 4 + H2O -> chondroitin sulfate D (GlcNAc6S-GlcA2S), degradation product 5 + H+ + sulfate  (lysosome)
   Genes: CTSA and GALNS and GLB1 and NEU1
   MetaNetX MNXR104232

30. MAR07549, EC 3.2.1.52
   chondroitin sulfate D (GlcNAc6S-GlcA2S), degradation product 5 + H2O -> chondroitin sulfate D (GlcNAc6S-GlcA2S), degradation product 6 + N-acetylgalactosamine  (lysosome)
   Genes: HEXB or HEXD or HEXA
   MetaNetX MNXR101833

31. MAR07550
   chondroitin sulfate D (GlcNAc6S-GlcA2S), degradation product 6 + H2O -> chondroitin sulfate C (GalNAc6S-GlcA), degradation product 5 + H+ + sulfate  (lysosome)
   MetaNetX MNXR104163

32. MAR07548, EC 3.2.1.52
   chondroitin sulfate D (GlcNAc6S-GlcA2S), degradation product 4 + 2 H2O -> chondroitin sulfate D (GlcNAc6S-GlcA2S), degradation product 6 + H+ + N-acetylgalactosamine + sulfate  (lysosome)
   Genes: HEXB or HEXD or HEXA
   MetaNetX MNXR101854

33. MAR07543, EC 3.2.1.52
   chondroitin sulfate D (GlcNAc6S-GlcA2S), free chain + 2 H2O -> chondroitin sulfate D (GlcNAc6S-GlcA2S), degradation product 2 + H+ + N-acetylgalactosamine + sulfate  (lysosome)
   Genes: HEXB or HEXD or HEXA
   MetaNetX MNXR101853

34. MAR07557
   chondroitin sulfate E (GalNAc4,6diS-GlcA) proteoglycan + H2O -> [protein]-L-serine + chondroitin sulfate E (GalNAc4,6diS-GlcA), free chain  (lysosome)
   MetaNetX MNXR96925

35. MAR07558, EC 3.1.6.12
   chondroitin sulfate E (GalNAc4,6diS-GlcA), free chain + H2O -> chondroitin sulfate E (GalNAc4,6diS-GlcA), degradation product 1 + H+ + sulfate  (lysosome)
   Genes: ARSB
   MetaNetX MNXR104182

36. MAR07560, EC 3.1.6.4, 3.2.1.18, 3.2.1.23, 3.4.16.5
   chondroitin sulfate E (GalNAc4,6diS-GlcA), degradation product 1 + H2O -> chondroitin sulfate E (GalNAc4,6diS-GlcA), degradation product 2 + H+ + sulfate  (lysosome)
   Genes: CTSA and GALNS and GLB1 and NEU1
   MetaNetX MNXR104233

37. MAR07561, EC 3.2.1.52
   chondroitin sulfate E (GalNAc4,6diS-GlcA), degradation product 2 + H2O -> chondroitin sulfate E (GalNAc4,6diS-GlcA), degradation product 3 + N-acetylgalactosamine  (lysosome)
   Genes: HEXB or HEXD or HEXA
   MetaNetX MNXR101834

38. MAR07562, EC 3.2.1.31
   chondroitin sulfate E (GalNAc4,6diS-GlcA), degradation product 3 + H2O -> chondroitin sulfate E (GalNAc4,6diS-GlcA), degradation product 4 + glucuronate  (lysosome)
   Genes: KL or GUSB
   MetaNetX MNXR100161

39. MAR07563, EC 3.2.1.52
   chondroitin sulfate E (GalNAc4,6diS-GlcA), degradation product 4 + 3 H2O -> chondroitin sulfate E (GalNAc4,6diS-GlcA), degradation product 7 + 2 H+ + N-acetylgalactosamine + 2 sulfate  (lysosome)
   Genes: HEXB or HEXD or HEXA
   MetaNetX MNXR101856

40. MAR07567
   chondroitin sulfate E (GalNAc4,6diS-GlcA), degradation product 7 + 5 H2O -> D-xylose + 2 galactose + glucuronate + 2 H+ + 2 sulfate  (lysosome)
   MetaNetX MNXR101074

41. MAR07564, EC 3.1.6.12
   chondroitin sulfate E (GalNAc4,6diS-GlcA), degradation product 4 + H2O -> chondroitin sulfate E (GalNAc4,6diS-GlcA), degradation product 5 + H+ + sulfate  (lysosome)
   Genes: ARSB
   MetaNetX MNXR104183

42. MAR07565, EC 3.4.16.5, 3.2.1.35, 3.1.6.4, 3.2.1.23
   chondroitin sulfate E (GalNAc4,6diS-GlcA), degradation product 5 + H2O -> chondroitin sulfate E (GalNAc4,6diS-GlcA), degradation product 6 + H+ + sulfate  (lysosome)
   Genes: CTSA or HYAL2 or HYAL4 or SPAM1 or HYAL1 or GALNS or GLB1 or HYAL3
   MetaNetX MNXR104234

43. MAR07566, EC 3.2.1.52
   chondroitin sulfate E (GalNAc4,6diS-GlcA), degradation product 6 + H2O -> chondroitin sulfate E (GalNAc4,6diS-GlcA), degradation product 7 + N-acetylgalactosamine  (lysosome)
   Genes: HEXB or HEXD or HEXA
   MetaNetX MNXR101835

44. MAR07559, EC 3.2.1.35, 3.2.1.52
   chondroitin sulfate E (GalNAc4,6diS-GlcA), free chain + 3 H2O -> chondroitin sulfate E (GalNAc4,6diS-GlcA), degradation product 3 + 2 H+ + N-acetylgalactosamine + 2 sulfate  (lysosome)
   Genes: HEXB or HYAL2 or HYAL4 or SPAM1 or HYAL1 or HEXD or HYAL3 or HEXA
   MetaNetX MNXR101855 Closed in the default model.

Subsystem: Chondroitin sulfate degradation